NAD phosphorylation and dephosphorylation in an organism or community that the file does not name
Subsystem of GCA_000742135.1 (dienerlab/2026_strain_course), a genome-scale metabolic model of an organism or community that the file does not name. It holds 15 reactions and 13 genes.

reaction | equation | compartment | EC | gene rule | PMID
rxn00077_c0: ATP:NAD+ 2'-phosphotransferase | ATP + NAD => H+ + ADP + NADP | cytosol | 2.7.1.23 | KN046818_1_3624 | -
rxn00083_c0: NADPH:NAD+ oxidoreductase (B-specific) | NAD + NADPH <=> NADH + NADP | cytosol | 7.1.1.1 | KN046818_1_1977 and KN046818_1_1978 | -
rxn00088_c0: NADP+ 2'-phosphohydrolase | H2O + NADP => Phosphate + NAD | cytosol | 3.1.3.2, 3.1.3.1 | KN046818_1_1115 or KN046818_1_1724 or KN046818_1_1727 or KN046818_1_2914 or KN046818_1_2988 or KN046818_1_300 or KN046818_1_3472 or KN046818_1_4085 or KN046818_1_4358 or KN046818_1_801 | -
rxn00391_c0: Riboflavin-5-phosphate phosphohydrolase (acid optimum) | H2O + FMN => Phosphate + Riboflavin | cytosol | 3.1.3.2, 3.1.3.1 | KN046818_1_1115 or KN046818_1_1724 or KN046818_1_1727 or KN046818_1_2914 or KN046818_1_2988 or KN046818_1_300 or KN046818_1_3472 or KN046818_1_4085 or KN046818_1_4358 or KN046818_1_801 | -
rxn00743_c0: Glycerone phosphate phosphohydrolase (alkaline optimum) | H2O + Glycerone-phosphate => Phosphate + Glycerone | cytosol | 3.1.3.2, 3.1.3.1 | KN046818_1_1115 or KN046818_1_1724 or KN046818_1_1727 or KN046818_1_2914 or KN046818_1_2988 or KN046818_1_300 or KN046818_1_3472 or KN046818_1_4085 or KN046818_1_4358 or KN046818_1_801 | -
rxn01539_c0: thiamin monophosphate phosphohydrolase | H2O + Thiamine phosphate => Phosphate + Thiamin | cytosol | 3.1.3.2, 3.1.3.1 | KN046818_1_1115 or KN046818_1_1724 or KN046818_1_1727 or KN046818_1_2914 or KN046818_1_2988 or KN046818_1_300 or KN046818_1_3472 or KN046818_1_4085 or KN046818_1_4358 or KN046818_1_801 | -
rxn02166_c0: 4-Nitrophenyl phosphate phosphohydrolase | H2O + 4-Nitrophenyl phosphate => Phosphate + PNP | cytosol | 3.1.3.2, 3.1.3.1 | KN046818_1_1115 or KN046818_1_1724 or KN046818_1_1727 or KN046818_1_2914 or KN046818_1_2988 or KN046818_1_300 or KN046818_1_3472 or KN046818_1_4085 or KN046818_1_4358 or KN046818_1_801 | -
rxn03167_c0: 2-Amino-4-hydroxy-6-(erythro-1,2,3-trihydroxypropyl) dihydropteridine triphosphate phosphohydrolase (alkaline optimum) | 3 H2O + 7,8-Dihydroneopterin 3'-triphosphate => 3 Phosphate + 2 H+ + Dihydroneopterin | cytosol | 3.1.3.2, 3.1.3.1 | KN046818_1_1115 or KN046818_1_1724 or KN046818_1_1727 or KN046818_1_2914 or KN046818_1_2988 or KN046818_1_300 or KN046818_1_3472 or KN046818_1_4085 or KN046818_1_4358 or KN046818_1_801 | -
rxn09295_c0: NAD(P) transhydrogenase (periplasm) | NADH [cytosol] + NADP [cytosol] + 2 H+ [extracellular space] => 2 H+ [cytosol] + NAD [cytosol] + NADPH [cytosol] | several | 7.1.1.1 | KN046818_1_1977 and KN046818_1_1978 | -
rxn10056_c0: NAD kinase (GTP) | NAD + GTP => H+ + NADP + GDP | cytosol | 2.7.1.23 | KN046818_1_3624 | -
rxn10057_c0: NAD kinase (dATP) | NAD + dATP => H+ + NADP + dADP | cytosol | 2.7.1.23 | KN046818_1_3624 | -
rxn10058_c0: NAD kinase (dGTP) | NAD + dGTP => H+ + NADP + dGDP | cytosol | 2.7.1.23 | KN046818_1_3624 | -
rxn10059_c0: NAD kinase (dCTP) | NAD + dCTP => H+ + NADP + dCDP | cytosol | 2.7.1.23 | KN046818_1_3624 | -
rxn10060_c0: NAD kinase (dTTP) | NAD + TTP => H+ + NADP + dTDP | cytosol | 2.7.1.23 | KN046818_1_3624 | -
rxn25123_c0: alkaline phosphatase | H2O + ethylphosphate => Phosphate + Ethanol | cytosol | 3.1.3.2, 3.1.3.1 | KN046818_1_1115 or KN046818_1_1724 or KN046818_1_1727 or KN046818_1_2914 or KN046818_1_2988 or KN046818_1_300 or KN046818_1_3472 or KN046818_1_4085 or KN046818_1_4358 or KN046818_1_801 | -